A KEGG organism pathway
Organism: Mycobacterium tuberculosis BT1 (Prokaryotes > Bacteria > Actinomycetota > Mycobacterium)
The steps and any description are KEGG's general ones. This genome's genes are matched to them by orthology.

[Reaction sequence 1]
(1) L-Glutamate => 4-Aminobutanoate. L-Glutamate <=> 4-Aminobutanoate + CO2 (R00261, EC 4.1.1.15). Catalysed by glutamate decarboxylase: gadB (HKBT1_3635).
(2) 4-Aminobutanoate <=> Succinate semialdehyde. 4-Aminobutanoate + 2-Oxoglutarate <=> Succinate semialdehyde + L-Glutamate (R01648, EC 2.6.1.19). Catalysed by 4-aminobutyrate aminotransferase / (S)-3-amino-2-methylpropionate transaminase / 5-aminovalerate transaminase: gabT (HKBT1_2731).
(3) Succinate semialdehyde => Succinate. Succinate semialdehyde + NAD+ + H2O <=> Succinate + NADH + H+ (R00713, EC 1.2.1.16). Catalysed by succinate-semialdehyde dehydrogenase / glutarate-semialdehyde dehydrogenase: gabD1 (HKBT1_0250), gabD2 (HKBT1_1825). Alternatively: Succinate semialdehyde + NADP+ + H2O <=> Succinate + NADPH + H+ (R00714, EC 1.2.1.16, 1.2.1.79). Catalysed by succinate-semialdehyde dehydrogenase / glutarate-semialdehyde dehydrogenase: gabD1, gabD2.

[Further reactions]
  L-Glutamate <=> Ammonia + 2-Oxoglutarate. L-Glutamate + NAD+ + H2O <=> 2-Oxoglutarate + Ammonia + NADH + H+ (R00243, EC 1.4.1.2). Catalysed by glutamate dehydrogenase: gdh (HKBT1_2615).
  L-Glutamate <=> Ammonia + 2-Oxoglutarate. L-Glutamate + NADP+ + H2O <=> 2-Oxoglutarate + Ammonia + NADPH + H+ (R00248, EC 1.4.1.13). Catalysed by glutamate synthase (NADPH) large chain: gltB (HKBT1_4074); glutamate synthase (NADPH) small chain: gltD (HKBT1_4073).
  L-Glutamine + 2-Oxoglutarate => L-Glutamate. 2 L-Glutamate + NADP+ <=> L-Glutamine + 2-Oxoglutarate + NADPH + H+ (R00114, EC 1.4.1.13). Catalysed by glutamate synthase (NADPH) large chain: gltB; glutamate synthase (NADPH) small chain: gltD.
  L-Glutamate => L-Glutamine. ATP + L-Glutamate + Ammonia <=> ADP + Orthophosphate + L-Glutamine (R00253, EC 6.3.1.2). Catalysed by glutamine synthetase: glnA3 (HKBT1_1967), glnA1 (HKBT1_2341), glnA2 (HKBT1_2343), glnA4 (HKBT1_3005).
  L-Glutamine => Ammonia + L-Glutamate. L-Glutamine + H2O <=> L-Glutamate + Ammonia (R00256, EC 3.5.1.2, 6.3.5.5). Catalysed by carbamoyl-phosphate synthase large subunit: carB (HKBT1_1473); carbamoyl-phosphate synthase small subunit: carA (HKBT1_1472); phosphoribosylformylglycinamidine synthase subunit PurQ / glutaminase: purG (HKBT1_0829).
  L-Glutamine => Carbamoyl phosphate. 2 ATP + L-Glutamine + HCO3- + H2O <=> 2 ADP + Orthophosphate + L-Glutamate + Carbamoyl phosphate (R00575, EC 6.3.5.5). Catalysed by carbamoyl-phosphate synthase large subunit: carB; carbamoyl-phosphate synthase small subunit: carA.
  L-Glutamine => D-Glucosamine 6-phosphate. L-Glutamine + D-Fructose 6-phosphate <=> L-Glutamate + D-Glucosamine 6-phosphate (R00768, EC 2.6.1.16). Catalysed by glutamine---fructose-6-phosphate transaminase (isomerizing): glmS (HKBT1_3640).
  L-Glutamine => 5-Phosphoribosylamine. 5-Phosphoribosylamine + Diphosphate + L-Glutamate <=> L-Glutamine + 5-Phospho-alpha-D-ribose 1-diphosphate + H2O (R01072, EC 2.4.2.14). Catalysed by amidophosphoribosyltransferase: purF (HKBT1_0850).
  (S)-1-Pyrroline-5-carboxylate <=> L-Glutamate. (S)-1-Pyrroline-5-carboxylate + NAD+ + 2 H2O <=> L-Glutamate + NADH + H+ (R00707, EC 1.2.1.88). Catalysed by 1-pyrroline-5-carboxylate dehydrogenase: rocA (HKBT1_1263).
  (S)-1-Pyrroline-5-carboxylate <=> L-Glutamate. (S)-1-Pyrroline-5-carboxylate + NADP+ + 2 H2O <=> L-Glutamate + NADPH + H+ (R00708, EC 1.2.1.88). Catalysed by 1-pyrroline-5-carboxylate dehydrogenase: rocA.
  L-Alanine <=> Pyruvate. L-Alanine + 2-Oxoglutarate <=> Pyruvate + L-Glutamate (R00258, EC 2.6.1.2). Catalysed by alanine-synthesizing transaminase: aspC (HKBT1_0353).
  Pyruvate => L-Alanine. L-Alanine + NAD+ + H2O <=> Pyruvate + Ammonia + NADH + H+ (R00396, EC 1.4.1.1). Catalysed by alanine dehydrogenase: ald (HKBT1_2925).
  L-Aspartate => Oxaloacetate. L-Aspartate + H2O + Oxygen <=> Oxaloacetate + Ammonia + Hydrogen peroxide (R00357, EC 1.4.3.16). Catalysed by L-aspartate oxidase: nadB (HKBT1_1683).
  L-Asparagine => L-Aspartate. L-Asparagine + H2O <=> L-Aspartate + Ammonia (R00485, EC 3.5.1.1). Catalysed by L-asparaginase: ansA (HKBT1_1639).
  L-Aspartate <=> L-Asparagine. ATP + L-Aspartate + L-Glutamine + H2O <=> AMP + Diphosphate + L-Asparagine + L-Glutamate (R00578, EC 6.3.5.4). Catalysed by asparagine synthase (glutamine-hydrolysing): asnB (HKBT1_2321).
  L-Aspartate => N6-(1,2-Dicarboxyethyl)-AMP. GTP + IMP + L-Aspartate <=> GDP + Orthophosphate + N6-(1,2-Dicarboxyethyl)-AMP (R01135, EC 6.3.4.4). Catalysed by adenylosuccinate synthase: purA (HKBT1_0373).
  N6-(1,2-Dicarboxyethyl)-AMP => Fumarate. N6-(1,2-Dicarboxyethyl)-AMP <=> Fumarate + AMP (R01083, EC 4.3.2.2). Catalysed by adenylosuccinate lyase: purB (HKBT1_0816).
  L-Aspartate => N-Carbamoyl-L-aspartate. Carbamoyl phosphate + L-Aspartate <=> Orthophosphate + N-Carbamoyl-L-aspartate (R01397, EC 2.1.3.2). Catalysed by aspartate carbamoyltransferase catalytic subunit: pyrB (HKBT1_1469).
  L-Aspartate => N-(L-Arginino)succinate. ATP + L-Citrulline + L-Aspartate <=> AMP + Diphosphate + N-(L-Arginino)succinate (R01954, EC 6.3.4.5). Catalysed by argininosuccinate synthase: argG (HKBT1_1748).
  N-(L-Arginino)succinate => Fumarate. N-(L-Arginino)succinate <=> Fumarate + L-Arginine (R01086, EC 4.3.2.1). Catalysed by argininosuccinate lyase: argH (HKBT1_1749).

This pathway is Alanine, aspartate and glutamate metabolism - Mycobacterium tuberculosis BT1.
KEGG pathway mtut00250
Class: Metabolism > Amino acid metabolism

[Modules complete in this genome]
  GABA (gamma-Aminobutyrate) shunt (M00027)
